GCA_003315195.1 (dienerlab/2026_strain_course): starch biosynthesis
Organism: an organism or community that the file does not name
9 reactions and 2 genes.

1. alpha-D-Glucose 1-phosphate 1,6-phosphomutase, EC 5.4.2.2
   Glucose-1-phosphate <-> D-glucose-6-phosphate  (cytosol)
   Genes: QNRV01000005_1_27

2. D-glucose-6-phosphate aldose-ketose-isomerase, EC 5.3.1.9
   D-glucose-6-phosphate <-> D-fructose-6-phosphate  (cytosol)
   Genes: QNRV01000005_1_26

3. beta-D-Glucose 6-phosphate ketol-isomerase, EC 5.3.1.9
   beta-D-Glucose 6-phosphate <-> D-fructose-6-phosphate  (cytosol)
   Genes: QNRV01000005_1_26

4. alpha-D-Glucose 6-phosphate ketol-isomerase, EC 5.3.1.9
   D-glucose-6-phosphate <-> beta-D-Glucose 6-phosphate  (cytosol)
   Genes: QNRV01000005_1_26

5. alpha-D-glucose 1,6-phosphomutase, EC 5.4.2.2
   Glucose-1-phosphate <-> beta-D-Glucose 6-phosphate  (cytosol)
   Genes: QNRV01000005_1_27

6. D-Ribose 1,5-phosphomutase, EC 5.4.2.2
   Ribose 1-phosphate <-> ribose-5-phosphate  (cytosol)
   Genes: QNRV01000005_1_27

7. alpha-D-Hexose 1-phosphate 1,6-phosphomutase, EC 5.4.2.2
   alpha-D-Hexose 1-phosphate <-> alpha-D-Hexose 6-phosphate  (cytosol)
   Genes: QNRV01000005_1_27

8. D-Ribose 1,5-phosphomutase, EC 5.4.2.2
   Ribose 1-phosphate <-> alpha-D-Ribose 5-phosphate  (cytosol)
   Genes: QNRV01000005_1_27

9. alpha-D-Glucose 6-phosphate ketol-isomerase, EC 5.3.1.9
   6-O-phosphonato-alpha-D-glucopyranose <-> 6-O-phosphonato-beta-D-fructofuranose  (cytosol)
   Genes: QNRV01000005_1_26

Genes: QNRV01000005_1_26, QNRV01000005_1_27